One subsystem of S27_minglc_871_04-11-2021 (andreas-wagner-uzh/community-assembly-2022), a genome-scale metabolic model of an organism or community that the file does not name: 6 reactions.
The model file names no subsystems; reactions are grouped by the subsystem or pathway that their identifiers have in BiGG, VMH, KEGG or MetaCyc, so a group may be only a fragment of its pathway.

reaction | equation | compartment | EC | gene rule | PMID
dCTP aminohydrolase (dUMP-forming) | 2 H2O + dCTP -> PPi + NH3 + dump | cytosol | - | - | -
Deoxycytidine aminohydrolase | H2O + Deoxycytidine -> NH3 + Deoxyuridine | cytosol | - | - | -
dCMP aminohydrolase | H2O + dcmp -> NH3 + dump | cytosol | - | - | -
dTDP diphosphohydrolase | H2O + dTDP -> Phosphate + dtmp | cytosol | - | - | -
dUTP:uridine 5'-phosphotransferase | uri + dutp -> ump + dudp | cytosol | - | - | -
ITP:uridine 5'-phosphotransferase | ITP + uri -> IDP + ump | cytosol | - | - | -

Subsystem: Pyrimidine metabolism